Cardiolipin Biosynthesis CL(i-12:0/i-17:0/i-20:0/i-22:0) (SMP0052945, PW053853)

Organism: Homo sapiens
Category: Disease

Description
Cardiolipin (CL) is an important component of the inner mitochondrial membrane where it constitutes about 20% of the total lipid composition. It is essential for the optimal function of numerous enzymes that are involved in mitochondrial energy metabolism. (Wikipedia) Cardiolipin biosynthesis occurs mainly in the mitochondria, but there also exists an alternative synthesis route for CDP-diacylglycerol that takes place in the endoplasmic reticulum. This second route may supplement this pathway. All membrane-localized enzymes are coloured dark green in the image. First, dihydroxyacetone phosphate (or glycerone phosphate) from glycolysis is used by the cytosolic enzyme glycerol-3-phosphate dehydrogenase [NAD(+)] to synthesize sn-glycerol 3-phosphate. Second, the mitochondrial outer membrane enzyme glycerol-3-phosphate acyltransferase esterifies an acyl-group to the sn-1 position of sn-glycerol 3-phosphate to form 1-acyl-sn-glycerol 3-phosphate (lysophosphatidic acid or LPA). Third, the enzyme 1-acyl-sn-glycerol-3-phosphate acyltransferase converts LPA into phosphatidic acid (PA or 1,2-diacyl-sn-glycerol 3-phosphate) by esterifying an acyl-group to the sn-2 position of the glycerol backbone. PA is then transferred to the inner mitochondrial membrane to continue cardiolipin synthesis. Fourth, magnesium-dependent phosphatidate cytidylyltransferase catalyzes the conversion of PA into CDP-diacylglycerol. Fifth, CDP-diacylglycerol--glycerol-3-phosphate 3-phosphatidyltransferase synthesizes phosphatidylglycerophosphate (PGP). Sixth, phosphatidylglycerophosphatase and protein-tyrosine phosphatase dephosphorylates PGP to form phosphatidylglycerol (PG). Last, cardiolipin synthase catalyzes the synthesis of cardiolipin by transferring a phosphatidyl group from a second CDP-diacylglycerol to PG. It requires a divalent metal cation cofactor. Newly synthesized cardiolipins undergo remodeling, a process carried out by the enzyme tafazzin. A mutated tafazzin gene disrupts this post-synthetic remodeling and causes Barth syndrome (BTHS), an X-linked human disease (PMID: 16973164). BTHS patients seem to lack acyl specificity and consequently, many potential cardiolipin species can exist (PMID: 16226238).

Proteins
Phosphatidate cytidylyltransferase 2 (CDS2, O95674); Cardiolipin synthase (CRLS1, Q9UJA2); CDP-diacylglycerol--glycerol-3-phosphate 3-phosphatidyltransferase, mitochondrial (PGS1, Q32NB8); Glycerol-3-phosphate acyltransferase 1, mitochondrial (GPAM, Q9HCL2); Glycerol-3-phosphate dehydrogenase [NAD(+)], cytoplasmic (GPD1, P21695); Phosphatidylglycerophosphatase and protein-tyrosine phosphatase 1 (PTPMT1, Q8WUK0); 1-acyl-sn-glycerol-3-phosphate acyltransferase epsilon (AGPAT5, Q9NUQ2)

Metabolites
CDP-DG(i-12:0/i-17:0); CDP-DG(i-20:0/i-22:0); CL(i-12:0/i-17:0/i-20:0/i-22:0); Coenzyme A; Cytidine monophosphate; Cytidine triphosphate; Dihydroxyacetone phosphate; Glycerol 3-phosphate; Hydrogen Ion; Isododecanoyl-CoA; Isoheptadecanoyl-CoA; LPA(i-12:0/0:0); NAD; NADH; PA(i-12:0/i-17:0); PG(i-12:0/i-17:0); PGP(i-12:0/i-17:0); Phosphate; Pyrophosphate; Water

Steps
1. NADH + Dihydroxyacetone phosphate + Hydrogen Ion => NAD + Glycerol 3-phosphate; catalyst: Glycerol-3-phosphate dehydrogenase [NAD(+)], cytoplasmic (GPD1)
2. Isododecanoyl-CoA + Glycerol 3-phosphate => Coenzyme A + LPA(i-12:0/0:0); catalyst: Glycerol-3-phosphate acyltransferase 1, mitochondrial (GPAM)
3. LPA(i-12:0/0:0) + Isoheptadecanoyl-CoA => Coenzyme A + PA(i-12:0/i-17:0); catalyst: 1-acyl-sn-glycerol-3-phosphate acyltransferase epsilon (AGPAT5)
4. Cytidine triphosphate + PA(i-12:0/i-17:0) => CDP-DG(i-12:0/i-17:0) + Pyrophosphate; catalyst: Phosphatidate cytidylyltransferase 2 (CDS2); EC 2.7.7.41
5. CDP-DG(i-12:0/i-17:0) + Glycerol 3-phosphate => Cytidine monophosphate + PGP(i-12:0/i-17:0); catalyst: CDP-diacylglycerol--glycerol-3-phosphate 3-phosphatidyltransferase, mitochondrial (PGS1); EC 2.7.8.5
6. PGP(i-12:0/i-17:0) + Water => PG(i-12:0/i-17:0) + Phosphate; catalyst: Phosphatidylglycerophosphatase and protein-tyrosine phosphatase 1 (PTPMT1)
7. CDP-DG(i-20:0/i-22:0) + PG(i-12:0/i-17:0) => Cytidine monophosphate + CL(i-12:0/i-17:0/i-20:0/i-22:0); catalyst: Cardiolipin synthase (CRLS1)

Linked pathways
Glycolysis via Dihydroxyacetone phosphate

References
PMID 16678169, PMID 21173190, PMID 22409430, PMID 18238778, PMID 16460752, PMID 24549054, PMID 7772607, PMID 14702039, PMID 17974005